One subsystem of 1538463.5 (emmamglass/ProbioticsAndWomensHealth), a genome-scale metabolic model of Nocardia donostiensis: 19 reactions and 8 genes.
The model file names no subsystems; reactions are grouped by the subsystem or pathway that their identifiers have in BiGG, VMH, KEGG or MetaCyc, so a group may be only a fragment of its pathway.
Identifiers like paut:Pdca_02650 are KEGG genes, often of other species, which seem to stand in for this genome's matching genes.

1. Cortol:NAD+ oxidoreductase, EC 1.1.1.53
   Cortol + NAD <-> Urocortisol + NADH + H+  (cytosol)
   Genes: paut:Pdca_02650 or req:REQ_30210

2. Cortolone:NAD+ oxidoreductase, EC 1.1.1.53
   Cortolone + NAD <-> Urocortisone + NADH + H+  (cytosol)
   Genes: paut:Pdca_02650 or req:REQ_30210

3. 3Alpha,20Alpha,21-Trihydroxy-5Beta-Pregnane-11-One:Nad+ Oxidoreductase, EC 1.1.1.53
   3alpha,20alpha,21-Trihydroxy-5beta-pregnane-11-one + NAD <-> 5beta-Pregnane-3alpha,21-diol-11,20-dione + NADH + H+  (cytosol)
   Genes: paut:Pdca_02650 or req:REQ_30210

4. Pregnanediol:NAD+ oxidoreductase, EC 1.1.1.53
   Diol + NAD <-> 3alpha-Hydroxy-5beta-pregnane-20-one + NADH + H+  (cytosol)
   Genes: paut:Pdca_02650 or req:REQ_30210

5. 11-Deoxycortisol delta5-delat4-isomerase, EC 1.1.1.145, 5.3.3.1
   Cortodoxone + NADH + H+ <-> 17alpha,21-Dihydroxypregnenolone + NAD  (cytosol)
   Genes: nbr:O3I_002875 or ams:AMIS_34110 or nfa:NFA_22430 or ncy:NOCYR_1399

6. Testosterone delta5-delat4-isomerase, EC 1.1.1.145, 5.3.3.1
   Testosterone + NADH + H+ <-> Androstenediol + NAD  (cytosol)
   Genes: nbr:O3I_002875 or ams:AMIS_34110 or nfa:NFA_22430 or ncy:NOCYR_1399

7. Androst-5-ene-3beta,17beta-diol:NADP+ oxidoreductase, EC 1.1.1.51
   NADP + Androstenediol <-> NADPH + H+ + DHA  (cytosol)
   Genes: gdi:GDI2584

8. 3Beta-Hydroxyandrost-5-En-17-One:Nad+ 3-Oxidoreductase/Delta5-Delta-4 Isomerase, EC 1.1.1.145, 5.3.3.1
   DHA + NAD <-> Androstenedione + NADH + H+  (cytosol)
   Genes: nbr:O3I_002875 or ams:AMIS_34110 or nfa:NFA_22430 or ncy:NOCYR_1399

9. 3-Alpha (17-Beta)-Hydroxysteroid Dehydrogenase (Nad+), EC 1.1.1.239, 1.1.1.51, 1.1.1.63
   NAD + Testosterone <-> NADH + H+ + Androstenedione  (cytosol)
   Genes: gdi:GDI2584

10. Testosterone 17-Beta-Dehydrogenase (Nadp+), EC 1.1.1.51, 1.1.1.64
   NADP + Testosterone <-> NADPH + H+ + Androstenedione  (cytosol)
   Genes: gdi:GDI2584

11. Androst-5-ene-3beta,17beta-diol:NAD+ oxidoreductase, EC 1.1.1.51
   NAD + Androstenediol <-> NADH + H+ + DHA  (cytosol)
   Genes: gdi:GDI2584

12. 16alpha-Hydroxyandrost-4-ene-3,17-dione delta5-delat4-isomerase, EC 1.1.1.145, 5.3.3.1
   4-Androsten-16alpha-ol-3,17-dione + NADH + H+ <-> 16alpha-Hydroxydehydroepiandrosterone + NAD  (cytosol)
   Genes: nbr:O3I_002875 or ams:AMIS_34110 or nfa:NFA_22430 or ncy:NOCYR_1399

13. Pregnenolone:NAD+ 3-oxidoreductase, EC 1.1.1.145, 5.3.3.1
   Pregnenolone + NAD <-> Progesterone + NADH + H+  (cytosol)
   Genes: nbr:O3I_002875 or ams:AMIS_34110 or nfa:NFA_22430 or ncy:NOCYR_1399

14. Cortisol delta5-delat4-isomerase, EC 1.1.1.145, 5.3.3.1
   Cortisol + NADH + H+ <-> 11beta,17alpha,21-Trihydroxypregnenolone + NAD  (cytosol)
   Genes: nbr:O3I_002875 or ams:AMIS_34110 or nfa:NFA_22430 or ncy:NOCYR_1399

15. 21-Hydroxypregnenolone:NAD+ 3-oxidoreductase, EC 1.1.1.145, 5.3.3.1
   21-Hydroxypregnenolone + NAD <-> DOC + NADH + H+  (cytosol)
   Genes: nbr:O3I_002875 or ams:AMIS_34110 or nfa:NFA_22430 or ncy:NOCYR_1399

16. 17alpha-Hydroxypregnenolone:NAD+ 3-oxidoreductase, EC 1.1.1.145, 5.3.3.1
   17alpha-Hydroxypregnenolone + NAD <-> 17alpha-Hydroxyprogesterone + NADH + H+  (cytosol)
   Genes: nbr:O3I_002875 or ams:AMIS_34110 or nfa:NFA_22430 or ncy:NOCYR_1399

17. Estrone 3-sulfate sulfohydrolase, EC 3.1.6.1, 3.1.6.2
   Estrone 3-sulfate + H2O -> Estrone + Sulfate + H+  (cytosol)
   Genes: vir:X953_15095

18. 17beta,20alpha-hydroxysteroid dehydrogenase, EC 1.1.1.51, 1.1.1.62
   Estradiol + NAD <-> NADH + H+ + Estrone  (cytosol)
   Genes: gdi:GDI2584

19. 17beta,20alpha-hydroxysteroid dehydrogenase, EC 1.1.1.51, 1.1.1.62
   NADP + Estradiol <-> NADPH + H+ + Estrone  (cytosol)
   Genes: gdi:GDI2584

Subsystem: Steroid hormone biosynthesis